Peroxisomal fatty acid beta oxidation in an organism or community that the file does not name
Subsystem of new_model_v2 (LewisLabUCSD/celegans_reconciliation), a genome-scale metabolic model of an organism or community that the file does not name. It holds 29 reactions and 13 genes.

1. Beta oxidation of oleic acid (peroxisomal) (RCC0089)
   H2O + NAD+ + CoA + O2 + Octadecenoyl-CoA (n-C18:1CoA) → H+ + NADH + Acetyl-CoA + Hydrogen peroxide + Palmitoleyl-coA  (cytosol)
   Genes: (C48B4.1 or F08A8.1 or F08A8.2 or F08A8.3 or F08A8.4 or F25C8.1 or F58F9.7 or F59F4.1) and (M03A8.1 or E04F6.3) and Y57A10C.6

2. Beta oxidation of palmitoleic acid (peroxisomal) (RCC0088)
   4 H2O + 4 NAD+ + 4 CoA + 3 O2 + Palmitoleyl-coA → 4 H+ + 4 NADH + 4 Acetyl-CoA + 3 Hydrogen peroxide + Octanoyl-CoA (n-C8:0CoA)  (cytosol)
   Genes: (C48B4.1 or F08A8.1 or F08A8.2 or F08A8.3 or F08A8.4 or F25C8.1 or F58F9.7 or F59F4.1) and F58A6.1 and (M03A8.1 or E04F6.3) and Y57A10C.6

3. Beta oxidation of vaccenic acid (peroxisomal) (RCC0090)
   5 H2O + 5 NAD+ + 5 CoA + 4 O2 + Vaccenyl coenzyme A → 5 H+ + 5 NADH + 5 Acetyl-CoA + 4 Hydrogen peroxide + Octanoyl-CoA (n-C8:0CoA)  (cytosol)
   Genes: (C48B4.1 or F08A8.1 or F08A8.2 or F08A8.3 or F08A8.4 or F25C8.1 or F58F9.7 or F59F4.1) and F58A6.1 and (M03A8.1 or E04F6.3) and Y57A10C.6

4. Beta oxidation of linoleic acid (peroxisomal) (RCC0091)
   2 H2O + 2 NAD+ + 2 CoA + 2 O2 + linoleic coenzyme A → 2 H+ + 2 NADH + 2 Acetyl-CoA + 2 Hydrogen peroxide + Intermediary fatty acid C14:2  (cytosol)
   Genes: (C48B4.1 or F08A8.1 or F08A8.2 or F08A8.3 or F08A8.4 or F25C8.1 or F58F9.7 or F59F4.1) and (M03A8.1 or E04F6.3) and Y57A10C.6

5. Beta oxidation of intermediary fatty acid C14:2 (peroxisomal) (RCC0092)
   3 H2O + 3 NAD+ + NADPH + 3 CoA + 2 O2 + Intermediary fatty acid C14:2 → 2 H+ + 3 NADH + NADP+ + 3 Acetyl-CoA + 2 Hydrogen peroxide + Octanoyl-CoA (n-C8:0CoA)  (cytosol)
   Genes: (C48B4.1 or F08A8.1 or F08A8.2 or F08A8.3 or F08A8.4 or F25C8.1 or F58F9.7 or F59F4.1) and F58A6.1 and F53C11.3 and (M03A8.1 or E04F6.3) and Y57A10C.6

6. Beta oxidation of eicosatrieonic acid (peroxisomal) (RCC0093)
   2 H2O + 2 NAD+ + 2 CoA + 2 O2 + dihomo-gamma-linolenyl coenzyme A → 2 H+ + 2 NADH + 2 Acetyl-CoA + 2 Hydrogen peroxide + Intermediary fatty acid C16:3  (cytosol)
   Genes: (C48B4.1 or F08A8.1 or F08A8.2 or F08A8.3 or F08A8.4 or F25C8.1 or F58F9.7 or F59F4.1) and (M03A8.1 or E04F6.3) and Y57A10C.6

7. Beta oxidation of intermediary fatty acid C16:3 (peroxisomal) (RCC0094)
   H2O + NAD+ + NADPH + CoA + O2 + Intermediary fatty acid C16:3 → NADH + NADP+ + Acetyl-CoA + Hydrogen peroxide + Intermediary fatty acid C14:2  (cytosol)
   Genes: (C48B4.1 or F08A8.1 or F08A8.2 or F08A8.3 or F08A8.4 or F25C8.1 or F58F9.7 or F59F4.1) and F58A6.1 and F53C11.3 and (M03A8.1 or E04F6.3) and Y57A10C.6

8. Beta oxidation of arachidonic acid (peroxisomal) (RCC0095)
   2 H2O + 2 NAD+ + 2 CoA + O2 + C20:4-CoA → 2 H+ + 2 NADH + 2 Acetyl-CoA + Hydrogen peroxide + Intermediary fatty acid C16:3  (cytosol)
   Genes: (C48B4.1 or F08A8.1 or F08A8.2 or F08A8.3 or F08A8.4 or F25C8.1 or F58F9.7 or F59F4.1) and F58A6.1 and (M03A8.1 or E04F6.3) and Y57A10C.6

9. Beta oxidation of eicosatetraeonic acid (peroxisomal) (RCC0096)
   2 H2O + 2 NAD+ + 2 CoA + 2 O2 + eicosatetranoyl coenzyme A → 2 H+ + 2 NADH + 2 Acetyl-CoA + 2 Hydrogen peroxide + Intermediary fatty acid C16:4  (cytosol)
   Genes: (C48B4.1 or F08A8.1 or F08A8.2 or F08A8.3 or F08A8.4 or F25C8.1 or F58F9.7 or F59F4.1) and (M03A8.1 or E04F6.3) and Y57A10C.6

10. Beta oxidation of intermediary fatty acid C16:4 (peroxisomal) (RCC0097)
   4 H2O + 4 NAD+ + 2 NADPH + 4 CoA + 3 O2 + Intermediary fatty acid C16:4 → 2 H+ + 4 NADH + 2 NADP+ + 4 Acetyl-CoA + 3 Hydrogen peroxide + Intermediary fatty acid C8:1  (cytosol)
   Genes: (C48B4.1 or F08A8.1 or F08A8.2 or F08A8.3 or F08A8.4 or F25C8.1 or F58F9.7 or F59F4.1) and F58A6.1 and F53C11.3 and (M03A8.1 or E04F6.3) and Y57A10C.6

11. Beta oxidation of eicosapentanoic acid (peroxisomal) (RCC0098)
   2 H2O + 2 NAD+ + 2 CoA + O2 + timnodonyl coenzyme A → 2 H+ + 2 NADH + 2 Acetyl-CoA + Hydrogen peroxide + Intermediary fatty acid C16:4  (cytosol)
   Genes: (C48B4.1 or F08A8.1 or F08A8.2 or F08A8.3 or F08A8.4 or F25C8.1 or F58F9.7 or F59F4.1) and F58A6.1 and (M03A8.1 or E04F6.3) and Y57A10C.6

12. Beta oxidation of fa17p0iso (peroxisomal) (RCC0103)
   H2O + NAD+ + CoA + O2 + Fatty acyl (C17:iso) coa → H+ + NADH + Acetyl-CoA + Hydrogen peroxide + Fatty acyl (C15:iso) coa  (cytosol)
   Genes: (C48B4.1 or F08A8.1 or F08A8.2 or F08A8.3 or F08A8.4 or F25C8.1 or F58F9.7 or F59F4.1) and (M03A8.1 or E04F6.3) and Y57A10C.6

13. Beta oxidation of fa15p0iso (peroxisomal) (RCC0104)
   3 H2O + 3 NAD+ + 3 CoA + 3 O2 + Fatty acyl (C15:iso) coa → 3 H+ + 3 NADH + 3 Acetyl-CoA + 3 Hydrogen peroxide + Fatty acyl (C9:iso) coa  (cytosol)
   Genes: (C48B4.1 or F08A8.1 or F08A8.2 or F08A8.3 or F08A8.4 or F25C8.1 or F58F9.7 or F59F4.1) and (M03A8.1 or E04F6.3) and Y57A10C.6

14. Beta oxidation of fa19c11 (peroxisomal) (RCC0106)
   H2O + NAD+ + CoA + O2 + cis-11,12-methyleneoctadecanoyl coa → H+ + NADH + Acetyl-CoA + Hydrogen peroxide + cis-9,10-methylenehexadecanoyl coa  (cytosol)
   Genes: (C48B4.1 or F08A8.1 or F08A8.2 or F08A8.3 or F08A8.4 or F25C8.1 or F58F9.7 or F59F4.1) and (M03A8.1 or E04F6.3) and Y57A10C.6

15. Beta oxidation of fa17c9 (peroxisomal) (RCC0107)
   3 H2O + 3 NAD+ + 3 CoA + 3 O2 + cis-9,10-methylenehexadecanoyl coa → 3 H+ + 3 NADH + 3 Acetyl-CoA + 3 Hydrogen peroxide + cis-3,4-methylenedecanoyl coa  (cytosol)
   Genes: (C48B4.1 or F08A8.1 or F08A8.2 or F08A8.3 or F08A8.4 or F25C8.1 or F58F9.7 or F59F4.1) and (M03A8.1 or E04F6.3) and Y57A10C.6

16. beta oxidation of very long chain fatty acid (RCC0125)
   3 H2O + 3 NAD+ + 3 CoA + 3 O2 + Fatty acyl (C24:0) coa → 3 H+ + 3 NADH + 3 Acetyl-CoA + 3 Hydrogen peroxide + Stearoyl-CoA (n-C18:0CoA)  (cytosol)
   Genes: (C48B4.1 or F08A8.1 or F08A8.2 or F08A8.3 or F08A8.4 or F25C8.1 or F58F9.7 or F59F4.1) and (M03A8.1 or E04F6.3) and Y57A10C.6

17. Beta oxidation of stcoa (peroxisomal) (RCC0126)
   H2O + NAD+ + CoA + O2 + Stearoyl-CoA (n-C18:0CoA) → H+ + NADH + Acetyl-CoA + Hydrogen peroxide + Palmitoyl-CoA (n-C16:0CoA)  (cytosol)
   Genes: (C48B4.1 or F08A8.1 or F08A8.2 or F08A8.3 or F08A8.4 or F25C8.1 or F58F9.7 or F59F4.1) and (M03A8.1 or E04F6.3) and Y57A10C.6

18. Palmitoyl-CoA oxidase (RCC0165)
   O2 + Palmitoyl-CoA (n-C16:0CoA) → Hydrogen peroxide + trans-Hexadec-2-enoyl-CoA  (cytosol)
   Genes: C48B4.1 or F08A8.1 or F08A8.2 or F08A8.3 or F08A8.4 or F25C8.1 or F58F9.7 or F59F4.1

19. peroxisomal multifunctional enzyme type 2 (acting on hdd2coa) (RCC0083)
   H2O + NAD+ + trans-Hexadec-2-enoyl-CoA → H+ + NADH + 3-Oxohexadecanoyl-CoA  (cytosol)
   Genes: M03A8.1 or E04F6.3

20. myristoyl-CoA:acetylCoA C-myristoyltransferase (RC03991)
   CoA + 3-Oxohexadecanoyl-CoA → Acetyl-CoA + Tetradecanoyl-CoA (n-C14:0CoA)  (cytosol)
   Genes: Y57A10C.6

21. Tetradecanoyl-CoA oxidase (RCC0166)
   O2 + Tetradecanoyl-CoA (n-C14:0CoA) → Hydrogen peroxide + trans-Tetradec-2-enoyl-CoA  (cytosol)
   Genes: C48B4.1 or F08A8.1 or F08A8.2 or F08A8.3 or F08A8.4 or F25C8.1 or F58F9.7 or F59F4.1

22. peroxisomal multifunctional enzyme type 2 (acting on td2coa) (RCC0084)
   H2O + NAD+ + trans-Tetradec-2-enoyl-CoA → H+ + NADH + 3-Oxotetradecanoyl-CoA  (cytosol)
   Genes: M03A8.1 or E04F6.3

23. Lauroyl-CoA:acetyl-CoA C-acyltransferase (RC03858)
   CoA + 3-Oxotetradecanoyl-CoA → Acetyl-CoA + Dodecanoyl-CoA (n-C12:0CoA)  (cytosol)
   Genes: Y57A10C.6

24. Lauroyl-CoA oxidase (RCC0167)
   O2 + Dodecanoyl-CoA (n-C12:0CoA) → Hydrogen peroxide + trans-Dodec-2-enoyl-CoA  (cytosol)
   Genes: C48B4.1 or F08A8.1 or F08A8.2 or F08A8.3 or F08A8.4 or F25C8.1 or F58F9.7 or F59F4.1

25. peroxisomal multifunctional enzyme type 2 (acting on dd2coa) (RCC0085)
   H2O + NAD+ + trans-Dodec-2-enoyl-CoA → H+ + NADH + 3-Oxododecanoyl-CoA  (cytosol)
   Genes: M03A8.1 or E04F6.3

26. Decanoyl-CoA:acetyl-CoA C-acyltransferase (RC04742)
   CoA + 3-Oxododecanoyl-CoA → Acetyl-CoA + decanoyl-CoA  (cytosol)
   Genes: Y57A10C.6

27. Decanoyl-CoA oxidase (RCC0168)
   O2 + decanoyl-CoA → Hydrogen peroxide + trans-Dec-2-enoyl-CoA  (cytosol)
   Genes: C48B4.1 or F08A8.1 or F08A8.2 or F08A8.3 or F08A8.4 or F25C8.1 or F58F9.7 or F59F4.1

28. peroxisomal multifunctional enzyme type 2 (acting on dc2coa) (RCC0086)
   H2O + NAD+ + trans-Dec-2-enoyl-CoA → H+ + NADH + 3-Oxodecanoyl-CoA  (cytosol)
   Genes: M03A8.1 or E04F6.3

29. Octanoyl-CoA:acetyl-CoA C-acyltransferase (RC03778)
   CoA + 3-Oxodecanoyl-CoA → Acetyl-CoA + Octanoyl-CoA (n-C8:0CoA)  (cytosol)
   Genes: Y57A10C.6

Genes: C48B4.1, F08A8.1, F08A8.2, F08A8.3, F08A8.4, F25C8.1, F58F9.7, F59F4.1, M03A8.1, E04F6.3, Y57A10C.6, F58A6.1, F53C11.3